A KEGG organism pathway
Organism: Escherichia coli W (Prokaryotes > Bacteria > Enterobacteria > Escherichia)
The steps and any description are KEGG's general ones. This genome's genes are matched to them by orthology.

Genes:
* folA (WFL_00240): dihydrofolate reductase [K00287; EC 1.5.1.3]
* metH (WFL_21285): B12-dependent methionine synthase [K00548; EC 2.1.1.13]
* thyA (WFL_14990): thymidylate synthase [K00560; EC 2.1.1.45]
* glyA (WFL_13600): serine hydroxymethyltransferase [K00600; EC 2.1.2.1]
* ygfA (WFL_15460): 5-formyltetrahydrofolate cyclo-ligase family protein [K01934; EC 6.3.3.2]

This pathway is Folate transport and metabolism - Escherichia coli W.
KEGG pathway ell04981
Class: Organismal Systems > Digestive system
